# Cardiolipin Biosynthesis CL(16:1(9Z)/20:4(5Z,8Z,11Z,14Z)/18:2(9Z,12Z)/22:6(4Z,7Z,10Z,13Z,16Z,19Z)) (SMP0211056)

Organism: Homo sapiens
Category: Metabolic

## Summary
Cardiolipin (CL) is an important component of the inner mitochondrial membrane where it constitutes about 20% of the total lipid composition. It is essential for the optimal function of numerous enzymes that are involved in mitochondrial energy metabolism (Wikipedia). Cardiolipin biosynthesis occurs mainly in the mitochondria, but there also exists an alternative synthesis route for CDP-diacylglycerol that takes place in the endoplasmic reticulum. This second route may supplement this pathway. All membrane-localized enzymes are coloured dark green in the image. First, dihydroxyacetone phosphate (or glycerone phosphate) from glycolysis is used by the cytosolic enzyme glycerol-3-phosphate dehydrogenase [NAD(+)] to synthesize sn-glycerol 3-phosphate. Second, the mitochondrial outer membrane enzyme glycerol-3-phosphate acyltransferase esterifies an acyl-group to the sn-1 position of sn-glycerol 3-phosphate to form 1-acyl-sn-glycerol 3-phosphate (lysophosphatidic acid or LPA). Third, the enzyme 1-acyl-sn-glycerol-3-phosphate acyltransferase converts LPA into phosphatidic acid (PA or 1,2-diacyl-sn-glycerol 3-phosphate) by esterifying an acyl-group to the sn-2 position of the glycerol backbone. PA is then transferred to the inner mitochondrial membrane to continue cardiolipin synthesis. Fourth, magnesium-dependent phosphatidate cytidylyltransferase catalyzes the conversion of PA into CDP-diacylglycerol. Fifth, CDP-diacylglycerol--glycerol-3-phosphate 3-phosphatidyltransferase synthesizes phosphatidylglycerophosphate (PGP). Sixth, phosphatidylglycerophosphatase and protein-tyrosine phosphatase dephosphorylates PGP to form phosphatidylglycerol (PG). Last, cardiolipin synthase catalyzes the synthesis of cardiolipin by transferring a phosphatidyl group from a second CDP-diacylglycerol to PG. It requires a divalent metal cation cofactor.

## Reactions among these elements
1. Dihydroxyacetone phosphate + NADH => Glycerol 3-phosphate + NAD; catalysed by Glycerol-3-phosphate dehydrogenase [NAD(+)], cytoplasmic (GPD1)
2. LysoPA(16:1(9Z)/0:0) + Arachidonyl-CoA => PA(16:1(9Z)/20:4(5Z,8Z,11Z,14Z)) + Coenzyme A; catalysed by 1-Acyl-sn-glycerol-3-phosphate acyltransferase epsilon (AGPAT5)
3. Cytidine triphosphate + PA(16:1(9Z)/20:4(5Z,8Z,11Z,14Z)) => Pyrophosphate + CDP-DG(16:1(9Z)/20:4(5Z,8Z,11Z,14Z)); catalysed by Phosphatidate cytidylyltransferase 2 (CDS2)
4. CDP-DG(16:1(9Z)/20:4(5Z,8Z,11Z,14Z)) + Glycerol 3-phosphate => PGP(16:1(9Z)/20:4(5Z,8Z,11Z,14Z)) + Cytidine monophosphate; catalysed by CDP-diacylglycerol--glycerol-3-phosphate 3-phosphatidyltransferase, mitochondrial (PGS1)

## Proteins
Glycerol-3-phosphate dehydrogenase [NAD(+)], cytoplasmic (GPD1, P21695); 1-Acyl-sn-glycerol-3-phosphate acyltransferase epsilon (AGPAT5, Q9NUQ2); Phosphatidate cytidylyltransferase 2 (CDS2, O95674); CDP-diacylglycerol--glycerol-3-phosphate 3-phosphatidyltransferase, mitochondrial (PGS1, Q32NB8); Phosphatidylglycerophosphatase and protein-tyrosine phosphatase 1 (PTPMT1, Q8WUK0); Cardiolipin synthase (CRLS1, Q9UJA2); Glycerol-3-phosphate acyltransferase

## Genes in the diagram
GPAM

## Metabolites
Arachidonyl-CoA; CDP-DG(16:1(9Z)/20:4(5Z,8Z,11Z,14Z)); CDP-DG(18:2(9Z,12Z)/22:6(4Z,7Z,10Z,13Z,16Z,19Z)); Coenzyme A; Cytidine monophosphate; Cytidine triphosphate; Dihydroxyacetone phosphate; Glycerol 3-phosphate; Hydrogen Ion; LysoPA(16:1(9Z)/0:0); NAD; NADH; PA(16:1(9Z)/20:4(5Z,8Z,11Z,14Z)); PG(16:0/16:0); PGP(16:1(9Z)/20:4(5Z,8Z,11Z,14Z)); Phosphate; Pyrophosphate; Water

## References
PMID 16678169, PMID 21173190, PMID 22409430, PMID 18238778, PMID 16460752, PMID 24549054, PMID 7772607, PMID 14702039, PMID 17974005